AGORA2 Staphylococcus aureus M1466: Butanoate metabolism
Organism: Staphylococcus aureus M1466
5 reactions and 5 genes.

1. acetolactate decarboxylase (ACLDC), EC 4.1.1.5
   (S)-2-Acetolactate + H+ => (R)-Acetoin + CO2  (cytosol)
   Genes: I896_RS09470 or I896_RS07555
   MetaNetX MNXR79588

2. acetoin dehydrogenase complex (ACTNDH), EC 2.3.1.190
   (R)-Acetoin + CoA + NAD+ <=> Acetaldehyde + Acetyl-CoA + H+ + NADH  (cytosol)
   MetaNetX MNXR9077

3. R R butanediol dehydrogenase (BTDD_RR), EC 1.1.1.4
   R R 2 3 Butanediol + NAD+ <=> (R)-Acetoin + H+ + NADH  (cytosol)
   Genes: I896_RS04565
   MetaNetX MNXR79587

4. acyl-CoA dehydrogenase (butanoyl-CoA) (ACOAD1), EC 1.3.8.1
   crotonoyl-CoA(4-) + H+ + NADH <=> Butanoyl-CoA + NAD+  (cytosol)
   Genes: I896_RS07925 or I896_RS04805
   MetaNetX MNXR410

5. acyl-CoA dehydrogenase (hexanoyl-CoA) (ACOAD2), EC 1.3.8.1
   H+ + trans-Hex-2-enoyl-CoA + NADH <=> Hexanoyl-CoA (n-C6:0CoA) + NAD+  (cytosol)
   Genes: I896_RS04805 or I896_RS07925
   MetaNetX MNXR413

Genes: I896_RS09470, I896_RS07555, I896_RS07925, I896_RS04805, I896_RS04565